Phenylpropanoid biosynthesis in Salmonella enterica subsp enterica serovar Agona str 57 A 08
Subsystem of AGORA2 Salmonella enterica subsp enterica serovar Agona str 57 A 08, a genome-scale metabolic model of Salmonella enterica subsp enterica serovar Agona str 57 A 08, version 2.01. It holds 4 reactions and 2 genes.

1. Coniferyl aldehyde:NADP oxidoreductase
   Coniferaldehyde + Water + Nicotinamide adenine dinucleotide phosphate <=> Ferulate + 2 proton + Nicotinamide adenine dinucleotide phosphate - reduced  (cytosol)
   Genes: SA57_RS19690 or WP_006895158.1

2. Coniferyl aldehyde:NAD oxidoreductase
   Coniferaldehyde + Water + Nicotinamide adenine dinucleotide <=> Ferulate + 2 proton + Nicotinamide adenine dinucleotide - reduced  (cytosol)
   Genes: WP_006895158.1 or SA57_RS19690

3. sinapoyl aldehyde:NADP oxidoreductase
   Water + Nicotinamide adenine dinucleotide phosphate + Sinapaldehyde <=> 2 proton + Nicotinamide adenine dinucleotide phosphate - reduced + Sinapate  (cytosol)
   Genes: SA57_RS19690 or WP_006895158.1

4. sinapoyl aldehyde:NAD oxidoreductase
   Water + Nicotinamide adenine dinucleotide + Sinapaldehyde <=> 2 proton + Nicotinamide adenine dinucleotide - reduced + Sinapate  (cytosol)
   Genes: WP_006895158.1 or SA57_RS19690